BPE_RA5 (Devlin-Moyer/macaw): Pyrimidine metabolism
Organism: an organism or community that the file does not name
39 reactions and 30 genes.

- ATP + 2'-Deoxy-5-hydroxymethylcytidine-5'-diphosphate => ADP + 2'-Deoxy-5-hydroxymethylcytidine-5'-triphosphate in the system. ATP:2'-deoxy-5-hydroxymethylcytidine-5'-diphosphate phosphotransferase (EC 2.7.4.6), encoded by BP2202.
- ATP + UDP <=> ADP + UTP in the system. ATP:UDP phosphotransferase (EC 2.7.4.6), encoded by BP2202.
- ATP + Ammonia + UTP <=> ADP + Orthophosphate + CTP in the system. UTP:ammonia ligase (ADP-forming) (EC 6.3.4.2), encoded by BP2389.
- H2O + CTP => Ammonia + UTP in the system. CTP aminohydrolase (EC 3.5.4.13), encoded by BP0185.
- H2O + ATP + L-Glutamine + UTP <=> ADP + Orthophosphate + L-Glutamate + CTP in the system. UTP:L-glutamine amido-ligase (ADP-forming) (EC 6.3.4.2), encoded by BP2389.
- H2O + 2 ATP + L-Glutamine + HCO3- <=> 2 ADP + Orthophosphate + L-Glutamate + Carbamoyl phosphate in the system. HCO3-:L-glutamine amido-ligase (ADP-forming, carbamate-phosphorylating) (EC 6.3.5.5), encoded by BP1453 or BP1452.
- L-Aspartate + Carbamoyl phosphate <=> Orthophosphate + N-Carbamoyl-L-aspartate in the system. carbamoyl-phosphate:L-aspartate carbamoyltransferase (EC 2.1.3.2), encoded by BP2562 or BP0321.
- H2O + (S)-Dihydroorotate <=> N-Carbamoyl-L-aspartate in the system. (S)-dihydroorotate amidohydrolase (EC 3.5.2.3), encoded by BP0322 or BP3035.
- ATP + CDP <=> ADP + CTP in the system. ATP:CDP phosphotransferase (EC 2.7.4.6), encoded by BP2202.
- H2O + CMP => Orthophosphate + Cytidine in the system. cytidine-5'-monophosphate phosphohydrolase (EC 3.1.3.5, 3.1.3.91), encoded by BP1719.
- ATP + CMP <=> ADP + CDP in the system. ATP:CMP phosphotransferase (EC 2.7.4.14, 2.7.4.25), encoded by BP0949.
- H2O + Thioredoxin disulfide + dCDP <=> CDP + Thioredoxin in the system. 2'-Deoxycytidine diphosphate:oxidized-thioredoxin 2'-oxidoreductase (EC 1.17.4.1), encoded by BP2983 or BP2984.
- UDP + Thioredoxin => H2O + Thioredoxin disulfide + dUDP in the system. 2'-Deoxyuridine 5'-diphosphate:oxidized-thioredoxin 2'-oxidoreductase (EC 1.17.4.1), encoded by BP2983 or BP2984.
- ATP + dUMP <=> ADP + dUDP in the system. ATP:dUMP phosphotransferase (EC 2.7.4.4, 2.7.4.9), encoded by BP1847.
- ATP + dUDP <=> ADP + dUTP in the system. ATP:dUDP phosphotransferase (EC 2.7.4.6), encoded by BP2202.
- H2O + dUTP <=> Diphosphate + dUMP in the system. dUTP nucleotidohydrolase (EC 3.6.1.23, 3.6.1.-), encoded by BP2578 or BP1593.
- 5,10-Methylenetetrahydrofolate + dUMP <=> dTMP + Dihydrofolate in the system. 5,10-Methylenetetrahydrofolate:dUMP C-methyltransferase (EC 2.1.1.45), encoded by BP3154.
- H2O + dTMP <=> Orthophosphate + Thymidine in the system. thymidylate 5'-phosphohydrolase (EC 3.1.3.5, 3.1.3.35, 3.1.3.89), encoded by BP1719.
- ATP + dTMP <=> ADP + dTDP in the system. ATP:dTMP phosphotransferase (EC 2.7.4.9, 2.7.4.12), encoded by BP1847.
- ATP + dTDP <=> ADP + dTTP in the system. ATP:dTDP phosphotransferase (EC 2.7.4.6), encoded by BP2202.
- H2O + dUMP => Orthophosphate + Deoxyuridine in the system. 2'-deoxyuridine 5'-monophosphate phosphohydrolase (EC 3.1.3.5, 3.1.3.89), encoded by BP1719.
- H2O + dCTP <=> Ammonia + dUTP in the system. dCTP aminohydrolase (EC 3.5.4.13), encoded by BP0185.
- H2O + 3-Ureidopropionate <=> CO2 + Ammonia + beta-Alanine in the system. 3-ureidopropanoate amidohydrolase (EC 3.5.1.6), encoded by BP1859 or BP2301.
- Orotidine 5'-phosphate <=> CO2 + UMP in the system. orotidine-5'-phosphate carboxy-lyase (UMP-forming) (EC 4.1.1.23), encoded by BP3490.
- ATP + UMP <=> ADP + UDP in the system. ATP:UMP phosphotransferase (EC 2.7.4.4, 2.7.4.14, 2.7.4.22), encoded by BP0949 or BP1421.
- H2O + UMP => Orthophosphate + Uridine in the system. uridine 5'-monophosphate phosphohydrolase (EC 3.1.3.5), encoded by BP1719.
- Diphosphate + UMP <=> Uracil + 5-Phospho-alpha-D-ribose 1-diphosphate in the system. UMP:diphosphate phospho-alpha-D-ribosyltransferase (EC 2.4.2.9), encoded by BP1052.
- Diphosphate + Orotidine 5'-phosphate <=> 5-Phospho-alpha-D-ribose 1-diphosphate + Orotate in the system. Orotidine-5'-phosphate:diphosphate phospho-alpha-D-ribosyl-transferase (EC 2.4.2.10), encoded by BP0370.
- (S)-Dihydroorotate + Quinone <=> Orotate + Hydroquinone (C15603) in the system. (S)-dihydroorotate:quinone oxidoreductase (EC 1.3.5.2), encoded by BP3442.
- H2O + dCMP => Orthophosphate + Deoxycytidine in the system. 2'-deoxycytidine 5'-monophosphate phosphohydrolase (EC 3.1.3.5, 3.1.3.89), encoded by BP1719.
- ATP + dCMP <=> ADP + dCDP in the system. ATP:dCMP phosphotransferase (EC 2.7.4.14, 2.7.4.25), encoded by BP0949.
- ATP + dCDP <=> ADP + dCTP in the system. ATP:dCDP phosphotransferase (EC 2.7.4.6), encoded by BP2202.
- H2O + (R)-3-Ureidoisobutyrate <=> CO2 + Ammonia + (R)-3-Amino-2-methylpropanoate in the system. (R)-3-ureidoisobutyrate amidohydrolase (EC 3.5.1.6), encoded by BP1859 or BP2301.
- H2O + 3-Oxo-3-ureidopropanoate => Urea + Malonate in the system. 3-oxo-3-ureidopropanoate amidohydrolase (urea- and malonate-forming) (EC 3.5.1.95), encoded by BP0487.
- NADP+ + 3-Hydroxypropanoate <=> NADPH + H+ + 3-Oxopropanoate in the system. 3-hydroxypropionate:NADP+ oxidoreductase (EC 1.1.1.298, 1.1.1.-), encoded by BP1103 or BP1241.
- H2O + Aminoacrylate <=> Ammonia + 3-Oxopropanoate in the system. R09983 (EC 3.5.1.-), encoded by BP2511 or BP1921.
- H2O + (Z)-3-Ureidoacrylate peracid <=> Carbamate + (Z)-3-Peroxyaminoacrylate in the system. (Z)-3-ureidoacrylate-peracid amidohydrolase (EC 3.5.1.110), encoded by BP2971.
- H2O + Ureidoacrylate => Carbamate + Aminoacrylate in the system. Ureidoacrylate amidohydrolase (EC 3.5.1.110), encoded by BP2971.
- H2O + 3-Oxo-3-ureidoisobutyrate => Urea + Methylmalonate in the system. 2-methyl-3-oxo-3-ureidopropanoate amidohydrolase (urea- and methylmalonate-forming) (EC 3.5.1.95), encoded by BP0487.

Genes: BP2202, BP0949, BP1421, BP1719, BP0185, BP2389, BP1453, BP1452, BP1859, BP2301, BP3490, BP1052, BP2562, BP0321, BP3442, BP0370, BP0322, BP3035, BP2983, BP2984, BP1847, BP2578, BP1593, BP3154, BP0487, BP1103, BP1241, BP2971, BP2511, BP1921